A KEGG organism pathway
Organism: Methylocapsa sp. D3K7 (Prokaryotes > Bacteria > Alphaproteobacteria > Methylocapsa)
Genes are placed on KEGG's reference pathway by orthology. The organism may not use every step.

## Reaction sequence 1
(1) IMP => Xanthosine 5'-phosphate. IMP + NAD+ + H2O <=> Xanthosine 5'-phosphate + NADH + H+ (R01130, EC 1.1.1.205). Catalysed by IMP dehydrogenase: guaB (QEV83_16740).
(2) Xanthosine 5'-phosphate => GMP. ATP + Xanthosine 5'-phosphate + Ammonia <=> AMP + Diphosphate + GMP (R01230, EC 6.3.5.2). Catalysed by GMP synthase (glutamine-hydrolysing): guaA (QEV83_00145), QEV83_11640, QEV83_18915. Alternatively: ATP + Xanthosine 5'-phosphate + L-Glutamine + H2O <=> AMP + Diphosphate + GMP + L-Glutamate (R01231, EC 6.3.5.2). Catalysed by GMP synthase (glutamine-hydrolysing): guaA, QEV83_11640, QEV83_18915.
(3) GMP <=> GDP. ATP + GMP <=> ADP + GDP (R00332, EC 2.7.4.8). Catalysed by guanylate kinase: gmk (QEV83_11590).
(4) GDP <=> GTP. ATP + GDP <=> ADP + GTP (R00330, EC 2.7.4.6). Catalysed by nucleoside-diphosphate kinase: ndk (QEV83_17520).

## Reaction sequence 2
(1) UMP <=> UDP. ATP + UMP <=> ADP + UDP (R00158, EC 2.7.4.22). Catalysed by uridylate kinase: pyrH (QEV83_03390).
(2) UDP <=> UTP. ATP + UDP <=> ADP + UTP (R00156, EC 2.7.4.6). Catalysed by nucleoside-diphosphate kinase: ndk.
(3) UTP => CTP. ATP + UTP + Ammonia <=> ADP + Orthophosphate + CTP (R00571, EC 6.3.4.2). Catalysed by CTP synthase: QEV83_14070. Alternatively: ATP + UTP + L-Glutamine + H2O <=> ADP + Orthophosphate + CTP + L-Glutamate (R00573, EC 6.3.4.2). Catalysed by CTP synthase: QEV83_14070.
(4) CTP <=> CDP. ATP + CDP <=> ADP + CTP (R00570, EC 2.7.4.6). Catalysed by nucleoside-diphosphate kinase: ndk.

## Reaction sequence 3
(1) IMP => N6-(1,2-Dicarboxyethyl)-AMP. GTP + IMP + L-Aspartate <=> GDP + Orthophosphate + N6-(1,2-Dicarboxyethyl)-AMP (R01135, EC 6.3.4.4). Catalysed by adenylosuccinate synthase: QEV83_06530.
(2) N6-(1,2-Dicarboxyethyl)-AMP => AMP. N6-(1,2-Dicarboxyethyl)-AMP <=> Fumarate + AMP (R01083, EC 4.3.2.2). Catalysed by adenylosuccinate lyase: purB (QEV83_12860).
(3) AMP <=> ADP. ATP + AMP <=> 2 ADP (R00127, EC 2.7.4.3). Catalysed by adenylate kinase: QEV83_06515.
(4) ADP <=> ATP. ATP + NDP <=> ADP + Nucleoside triphosphate (R00331, EC 2.7.4.6). Catalysed by nucleoside-diphosphate kinase: ndk.

## Reaction sequence 4
(1) ADP => dADP. dADP + Thioredoxin disulfide + H2O <=> Thioredoxin + ADP (R02017, EC 1.17.4.1). Catalysed by ribonucleoside-diphosphate reductase alpha chain: QEV83_13195.
(2) dADP <=> dATP. ATP + dADP <=> ADP + dATP (R01137, EC 2.7.4.6). Catalysed by nucleoside-diphosphate kinase: ndk.
(3) New starting compound: GDP => dGDP. dGDP + Thioredoxin disulfide + H2O <=> GDP + Thioredoxin (R02019, EC 1.17.4.1). Catalysed by ribonucleoside-diphosphate reductase alpha chain: QEV83_13195.
(4) dGDP <=> dGTP. ATP + dGDP <=> ADP + dGTP (R01857, EC 2.7.4.6). Catalysed by nucleoside-diphosphate kinase: ndk.
(5) New starting compound: CDP => dCDP. dCDP + Thioredoxin disulfide + H2O <=> Thioredoxin + CDP (R02024, EC 1.17.4.1). Catalysed by ribonucleoside-diphosphate reductase alpha chain: QEV83_13195.
(6) dCDP <=> dCTP. ATP + dCDP <=> ADP + dCTP (R02326, EC 2.7.4.6). Catalysed by nucleoside-diphosphate kinase: ndk.
(7) New starting compound: UDP <=> dUDP. dUDP + Thioredoxin disulfide + H2O <=> Thioredoxin + UDP (R02018, EC 1.17.4.1). Catalysed by ribonucleoside-diphosphate reductase alpha chain: QEV83_13195.
(8) dUDP <=> dUTP. ATP + dUDP <=> ADP + dUTP (R02331, EC 2.7.4.6). Catalysed by nucleoside-diphosphate kinase: ndk.

## Reaction sequence 5
(1) UDP <=> dUDP. Reaction R02018 (QEV83_13195), as in step 7 of reaction sequence 4.
(2) dUDP <=> dUTP. Reaction R02331 (ndk), as in step 8 of reaction sequence 4.
(3) dUTP => dUMP. dUTP + H2O <=> dUMP + Diphosphate (R02100, EC 3.6.1.23). Catalysed by dUTP diphosphatase: dut (QEV83_12625).
(4) dUMP => dTMP. dUMP + 5,10-Methylenetetrahydrofolate <=> Dihydrofolate + dTMP (R02101, EC 2.1.1.45). Catalysed by thymidylate synthase: QEV83_01630.
(5) dTMP => dTDP. ATP + dTMP <=> ADP + dTDP (R02094, EC 2.7.4.9). Catalysed by dTMP kinase: tmk (QEV83_00895).
(6) dTDP <=> dTTP. ATP + dTDP <=> ADP + dTTP (R02093, EC 2.7.4.6). Catalysed by nucleoside-diphosphate kinase: ndk.

## Reaction sequence 6 (genes listed for only part of it)
(1) AMP => IMP. Reaction R00181. No gene is listed for this step.
(2) IMP => Inosine. IMP + H2O <=> Inosine + Orthophosphate (R01126, EC 3.1.3.5). Catalysed by 5'-nucleotidase: QEV83_06225; 5'/3'-nucleotidase: surE (QEV83_16660).
(3) From the substrate of step 1: AMP => Adenosine. AMP + H2O <=> Adenosine + Orthophosphate (R00183, EC 3.1.3.5). Catalysed by 5'-nucleotidase: QEV83_06225; 5'/3'-nucleotidase: surE.
(4) Adenosine => Inosine. Adenosine + H2O <=> Inosine + Ammonia (R01560, EC 3.5.4.4). Catalysed by purine-nucleoside/S-methyl-5'-thioadenosine phosphorylase / adenosine deaminase: pgeF (QEV83_15065).
(5) Inosine <=> Hypoxanthine. Inosine + Orthophosphate <=> Hypoxanthine + alpha-D-Ribose 1-phosphate (R01863, EC 2.4.2.1). Catalysed by purine-nucleoside/S-methyl-5'-thioadenosine phosphorylase / adenosine deaminase: pgeF.
(6) Hypoxanthine => Xanthine. Reaction R01768 or R01769. No gene is listed for this step.
(7) Xanthine => Urate. Reaction R02103 or R02107. No gene is listed for this step.

## Reaction sequence 7 (genes listed for only part of it)
(1) GMP => Guanosine. GMP + H2O <=> Guanosine + Orthophosphate (R01227, EC 3.1.3.5). Catalysed by 5'-nucleotidase: QEV83_06225; 5'/3'-nucleotidase: surE.
(2) Guanosine <=> Guanine. Guanosine + Orthophosphate <=> Guanine + alpha-D-Ribose 1-phosphate (R02147, EC 2.4.2.1). Catalysed by purine-nucleoside/S-methyl-5'-thioadenosine phosphorylase / adenosine deaminase: pgeF.
(3) Guanine => Xanthine. Guanine + H2O <=> Xanthine + Ammonia (R01676, EC 3.5.4.3). Catalysed by guanine deaminase: QEV83_04625.
(4) Xanthine => Urate. Reaction R02103 or R02107. No gene is listed for this step.

## Further reactions
- Adenine <=> AMP. AMP + Diphosphate <=> Adenine + 5-Phospho-alpha-D-ribose 1-diphosphate (R00190, EC 2.4.2.7). Catalysed by adenine phosphoribosyltransferase: QEV83_11910.
- dGTP => Deoxyguanosine. dGTP + H2O <=> Deoxyguanosine + Triphosphate (R01856, EC 3.1.5.1). Catalysed by dGTPase: QEV83_16615.
- dGMP => Deoxyguanosine. dGMP + H2O <=> Deoxyguanosine + Orthophosphate (R01968, EC 3.1.3.5, 3.1.3.89). Catalysed by 5'-nucleotidase: QEV83_06225; 5'/3'-nucleotidase: surE; 5'-nucleotidase: QEV83_12820.
- Guanine => GMP. GMP + Diphosphate <=> Guanine + 5-Phospho-alpha-D-ribose 1-diphosphate (R01229, EC 2.4.2.22). Catalysed by xanthine phosphoribosyltransferase: gpt (QEV83_01950).
- dGMP <=> dGDP. ATP + dGMP <=> ADP + dGDP (R02090, EC 2.7.4.8). Catalysed by guanylate kinase: gmk.
- UMP => Uridine. UMP + H2O <=> Uridine + Orthophosphate (R00963, EC 3.1.3.5). Catalysed by 5'-nucleotidase: QEV83_06225; 5'/3'-nucleotidase: surE.
- CMP => Cytidine. CMP + H2O <=> Cytidine + Orthophosphate (R00511, EC 3.1.3.5). Catalysed by 5'-nucleotidase: QEV83_06225; 5'/3'-nucleotidase: surE.
- CMP <=> CDP. ATP + CMP <=> ADP + CDP (R00512, EC 2.7.4.25). Catalysed by CMP/dCMP kinase: cmk (QEV83_02830).
- Cytidine => Uridine. Cytidine + H2O <=> Uridine + Ammonia (R01878, EC 3.5.4.5). Catalysed by cytidine deaminase: cdd (QEV83_05200).
- dUMP => dUDP. ATP + dUMP <=> ADP + dUDP (R02098, EC 2.7.4.9). Catalysed by dTMP kinase: tmk.
- dUMP => Deoxyuridine. dUMP + H2O <=> Deoxyuridine + Orthophosphate (R02102, EC 3.1.3.5, 3.1.3.89). Catalysed by 5'-nucleotidase: QEV83_06225; 5'/3'-nucleotidase: surE; 5'-nucleotidase: QEV83_12820.
- dCMP => Deoxycytidine. dCMP + H2O <=> Deoxycytidine + Orthophosphate (R01664, EC 3.1.3.5, 3.1.3.89). Catalysed by 5'-nucleotidase: QEV83_06225; 5'/3'-nucleotidase: surE; 5'-nucleotidase: QEV83_12820.
- dCMP <=> dCDP. ATP + dCMP <=> ADP + dCDP (R01665, EC 2.7.4.25). Catalysed by CMP/dCMP kinase: cmk.
- Deoxycytidine => Deoxyuridine. Deoxycytidine + H2O <=> Deoxyuridine + Ammonia (R02485, EC 3.5.4.5). Catalysed by cytidine deaminase: cdd.
- dCTP => dUTP. dCTP + H2O <=> dUTP + Ammonia (R02325, EC 3.5.4.13). Catalysed by dCTP deaminase: QEV83_17620.
- dTMP => Thymidine. dTMP + H2O <=> Thymidine + Orthophosphate (R01569, EC 3.1.3.5, 3.1.3.89). Catalysed by 5'-nucleotidase: QEV83_06225; 5'/3'-nucleotidase: surE; 5'-nucleotidase: QEV83_12820.
- dTTP => dTMP. dTTP + H2O <=> dTMP + Diphosphate (R11323, EC 3.6.1.9, 3.6.1.-). Catalysed by nucleoside triphosphate diphosphatase: mazG (QEV83_00865); nucleoside triphosphate pyrophosphatase: QEV83_02055, QEV83_12165.
- Adenosine <=> Adenine. Adenosine + Orthophosphate <=> Adenine + alpha-D-Ribose 1-phosphate (R01561, EC 2.4.2.1). Catalysed by purine-nucleoside/S-methyl-5'-thioadenosine phosphorylase / adenosine deaminase: pgeF.
- Xanthine => Xanthosine 5'-phosphate. Xanthosine 5'-phosphate + Diphosphate <=> Xanthine + 5-Phospho-alpha-D-ribose 1-diphosphate (R02142, EC 2.4.2.22). Catalysed by xanthine phosphoribosyltransferase: gpt.
- Xanthosine 5'-phosphate => Xanthosine. Xanthosine 5'-phosphate + H2O <=> Xanthosine + Orthophosphate (R02719, EC 3.1.3.5). Catalysed by 5'-nucleotidase: QEV83_06225; 5'/3'-nucleotidase: surE.
- ATP => AMP. ATP + H2O <=> AMP + Diphosphate (R00087, EC 3.6.1.9). Catalysed by nucleoside triphosphate diphosphatase: mazG.
- GTP => GMP. GTP + H2O <=> GMP + Diphosphate (R00426, EC 3.6.1.9). Catalysed by nucleoside triphosphate diphosphatase: mazG.
- UTP => UMP. UTP + H2O <=> UMP + Diphosphate (R00662, EC 3.6.1.9, 3.6.1.-). Catalysed by nucleoside triphosphate diphosphatase: mazG; nucleoside triphosphate pyrophosphatase: QEV83_02055, QEV83_12165.
- CTP => CMP. CTP + H2O <=> CMP + Diphosphate (R00515, EC 3.6.1.9, 3.6.1.-). Catalysed by nucleoside triphosphate diphosphatase: mazG; nucleoside triphosphate pyrophosphatase: QEV83_02055, QEV83_12165.
- XTP => Xanthosine 5'-phosphate. XTP + H2O <=> Xanthosine 5'-phosphate + Diphosphate (R02720, EC 3.6.1.66). Catalysed by XTP/dITP diphosphohydrolase: rdgB (QEV83_11890).
- dIDP <=> dITP. ATP + dIDP <=> ADP + dITP (R03530, EC 2.7.4.6). Catalysed by nucleoside-diphosphate kinase: ndk.
- dITP => 2'-Deoxyinosine 5'-phosphate. dITP + H2O <=> 2'-Deoxyinosine 5'-phosphate + Diphosphate (R03531, EC 3.6.1.66). Catalysed by XTP/dITP diphosphohydrolase: rdgB.
- 2'-Deoxyinosine 5'-phosphate => Deoxyinosine. 2'-Deoxyinosine 5'-phosphate + H2O <=> Deoxyinosine + Orthophosphate (R12958, EC 3.1.3.5, 3.1.3.89). Catalysed by 5'-nucleotidase: QEV83_06225; 5'/3'-nucleotidase: surE; 5'-nucleotidase: QEV83_12820.
- IDP <=> ITP. ATP + IDP <=> ADP + ITP (R00722, EC 2.7.4.6). Catalysed by nucleoside-diphosphate kinase: ndk.
- dAMP <=> dADP. ATP + dAMP <=> ADP + dADP (R01547, EC 2.7.4.3). Catalysed by adenylate kinase: QEV83_06515.
- dAMP => Deoxyadenosine. dAMP + H2O <=> Deoxyadenosine + Orthophosphate (R02088, EC 3.1.3.5, 3.1.3.89). Catalysed by 5'-nucleotidase: QEV83_06225; 5'/3'-nucleotidase: surE; 5'-nucleotidase: QEV83_12820.

Name of this pathway: Nucleotide metabolism - Methylocapsa sp. D3K7
KEGG pathway medk01232
Class: Pathway map

## Modules complete in this genome
- Adenine ribonucleotide biosynthesis, IMP => ADP,ATP (M00049)
- Guanine ribonucleotide biosynthesis, IMP => GDP,GTP (M00050)
- Pyrimidine ribonucleotide biosynthesis, UMP => UDP/UTP,CDP/CTP (M00052)
